matlab (LabFisUFV/lista-GEM): Exchange and demand reactions
Organism: an organism or community that the file does not name
152 reactions.

Boundary reactions, extracellular, leaves the system: (1->3)-beta-D-glucan; (R)-carnitine; (R)-lactate; (R)-mevalonate; (R)-pantothenate; (R,R)-2,3-butanediol; (S)-3-methyl-2-oxopentanoate; (S)-lactate; (S)-malate; 1-(sn-glycero-3-phospho)-1D-myo-inositol; 2'-deoxyadenosine; 2'-deoxyinosine; 2-isopropylmalate; 2-methylbutanal; 2-methylbutanol; 2-oxoglutarate; 2-phenylethanol; 3-methylbutanal; 4-aminobenzoate; 5-aminolevulinate; 5-formyltetrahydrofolic acid; 7,8-diaminononanoate; 8-amino-7-oxononanoate; 9H-xanthine; acetaldehyde; acetate; adenine; adenosine 3',5'-bismonophosphate; adenosine; allantoate; allantoin; trehalose; alpha-D-glucosamine 6-phosphate; biotin; carbon dioxide; choline; citrate; cytidine; cytosine; D-arabinose; D-fructose; D-galactose; D-galacturonate; D-glucitol; D-mannose; D-ribose; D-xylose; decanoate; dTTP; episterol; ergosterol; ethanol; ethanolamine; ethyl acetate; fecosterol; FMN; formate; gamma-aminobutyrate; glutathione disulfide; glutathione; glycerol; L-glycine; glycolaldehyde; glyoxylate; guanine; guanosine; hypoxanthine; indol-3-ylacetaldehyde; inosine; isoamyl acetate; isoamylol; isobutanol; isobutyl acetate; isobutyraldehyde; L-alanine; L-arabinitol; L-arabinose; L-arginine; L-asparagine; L-aspartate; L-cysteine; L-glucitol; L-glutamate; L-glutamine; L-histidine; L-homoserine; L-isoleucine; L-leucine; L-lysine; L-methionine; L-phenylalanine; L-proline; L-serine; L-sorbose; L-threonine; L-tryptophan; L-tyrosine; L-valine; lanosterol; maltose; myo-inositol; nicotinate; NMN; ornithine; oxaloacetate; palmitate; palmitoleate; pectin; phenylacetaldehyde; putrescine; pyridoxine; pyruvate; riboflavin; S-adenosyl-L-methionine; S-methyl-L-methionine; sn-glycero-3-phosphocholine; spermidine; spermine; stearate; succinate; sucrose; sulphite; taurine; TDP; thiamine; TMP; tryptophol; uracil; urea; uridine; xylitol; zymosterol; 14-demethyllanosterol; ergosta-5,7,22,24(28)-tetraen-3beta-ol; butyrate; hexanoate; oleate; raffinose; melibiose.

Boundary reactions, extracellular, both ways: ammonium; D-glucose; H+; iron(2+); oxygen; phosphate; potassium; sodium; sulphate; H2O.

Boundary reactions, cytoplasm, leaves the system: biomass.

Boundary reactions, cytoplasm, closed by default: lipid backbone; lipid chain.